Glycerophospholipid Metabolism in Salmonella enterica subsp. enterica serovar Typhimurium str. LT2 (part 1 of 2)
Subsystem of salmonella_gem (brianjamesschmidt/gim3e), a genome-scale metabolic model of Salmonella enterica subsp. enterica serovar Typhimurium str. LT2. It holds 226 reactions and 23 genes.

1. aldose reductase acetol (ALR4x)
   Nicotinamide-adenine-dinucleotide--reduced + Acetol + H → Nicotinamide-adenine-dinucleotide + R-Propane-1-2-diol  (cytoplasm)
   Genes: gldA

2. Glycerophosphodiester phosphodiesterase Glycerophosphocholine (GPDDA1), EC 3.1.4.2, 3.1.4.46
   H2O + sn-Glycero-3-phosphocholine → Glycerol-3-phosphate + H + Choline  (cytoplasm)
   Genes: ugpQ

3. glycerol 3 phosphate acyltransferase C120 (G3PAT120), EC 2.3.1.15
   Dodecanoyl-ACP-n-C120ACP + Glycerol-3-phosphate → 1-dodecanoyl-sn-glycerol-3-phosphate + acyl-carrier-protein  (cytoplasm)
   Genes: plsB

4. 1 tetradecanoyl sn glycerol 3 phosphate O acyltransferase n C120 (AGPAT120), EC 2.3.1.51
   Dodecanoyl-ACP-n-C120ACP + 1-dodecanoyl-sn-glycerol-3-phosphate → 1-2-didodecanoyl-sn-glycerol-3-phosphate + acyl-carrier-protein  (cytoplasm)
   Genes: plsC

5. CDP diacylglycerol synthetase n C120 (DASYN120), EC 2.7.7.41
   1-2-didodecanoyl-sn-glycerol-3-phosphate + CTP + H → CDP-1-2-didodecanoylglycerol + Diphosphate  (cytoplasm)
   Genes: cdsA

6. CDP Diacylglycerol pyrophostatase n C120 (CDAPPA120), EC 3.6.1.26
   H2O + CDP-1-2-didodecanoylglycerol → 1-2-didodecanoyl-sn-glycerol-3-phosphate + 2 H + CMP  (cytoplasm)
   Genes: ushB

7. Phosphatidate phosphatase n C120 (PAPA120)
   1-2-didodecanoyl-sn-glycerol-3-phosphate + H2O → 1-2-Diacyl-sn-glycerol-didodecanoyl-n-C120 + Phosphate  (cytoplasm)
   Genes: pgpB

8. diacylglycerol kinase n C120 (DAGK120)
   1-2-Diacyl-sn-glycerol-didodecanoyl-n-C120 + ATP → 1-2-didodecanoyl-sn-glycerol-3-phosphate + ADP + H  (cytoplasm)
   Genes: dgkA

9. Phosphatidylglycerol synthase n C120 (PGSA120), EC 2.7.8.5
   CDP-1-2-didodecanoylglycerol + Glycerol-3-phosphate → CMP + Phosphatidylglycerophosphate-didodecanoyl-n-C120 + H  (cytoplasm)
   Genes: pgsA

10. phosphatidylglycerol phosphate phosphatase n C140 (PGPP120), EC 3.1.3.27
   H2O + Phosphatidylglycerophosphate-didodecanoyl-n-C120 → Phosphatidylglycerol-didodecanoyl-n-C120 + Phosphate  (cytoplasm)
   Genes: pgpA or pgpB

11. Lysophospholipase L2 acyltransferase 2 acyl glycerophosphoethanolamine n C120 (LPLIPAL2ATE120)
   2-Acyl-sn-glycero-3-phosphoethanolamine-n-C120 + Phosphatidylglycerol-didodecanoyl-n-C120 → sn-Glycero-3-phosphoethanolamine + acyl-phosphatidylglycerol-n-C120  (cytoplasm)
   Genes: pldB

12. Glycerophosphodiester phosphodiesterase Glycerophosphoethanolamine (GPDDA2), EC 3.1.4.2, 3.1.4.46
   H2O + sn-Glycero-3-phosphoethanolamine → Ethanolamine + Glycerol-3-phosphate + H  (cytoplasm)
   Genes: ugpQ

13. glycerol 3 phosphate acyltransferase C140 (G3PAT140), EC 2.3.1.15
   Glycerol-3-phosphate + Myristoyl-ACP-n-C140ACP → acyl-carrier-protein + 1-tetradecanoyl-sn-glycerol-3-phosphate  (cytoplasm)
   Genes: plsB

14. 1 tetradecanoyl sn glycerol 3 phosphate O acyltransferase n C140 (AGPAT140), EC 2.3.1.51
   Myristoyl-ACP-n-C140ACP + 1-tetradecanoyl-sn-glycerol-3-phosphate → 1-2-ditetradecanoyl-sn-glycerol-3-phosphate + acyl-carrier-protein  (cytoplasm)
   Genes: plsC

15. CDP diacylglycerol synthetase n C140 (DASYN140), EC 2.7.7.41
   CTP + 1-2-ditetradecanoyl-sn-glycerol-3-phosphate + H → CDP-1-2-ditetradecanoylglycerol + Diphosphate  (cytoplasm)
   Genes: cdsA

16. CDP Diacylglycerol pyrophostatase n C140 (CDAPPA140), EC 3.6.1.26
   H2O + CDP-1-2-ditetradecanoylglycerol → 1-2-ditetradecanoyl-sn-glycerol-3-phosphate + 2 H + CMP  (cytoplasm)
   Genes: ushB

17. Phosphatidate phosphatase n C140 (PAPA140)
   1-2-ditetradecanoyl-sn-glycerol-3-phosphate + H2O → Phosphate + 1-2-Diacyl-sn-glycerol-ditetradecanoyl-n-C140  (cytoplasm)
   Genes: pgpB

18. diacylglycerol kinase n C140 (DAGK140)
   ATP + 1-2-Diacyl-sn-glycerol-ditetradecanoyl-n-C140 → 1-2-ditetradecanoyl-sn-glycerol-3-phosphate + H + ADP  (cytoplasm)
   Genes: dgkA

19. Phosphatidylglycerol synthase n C140 (PGSA140)
   Glycerol-3-phosphate + CDP-1-2-ditetradecanoylglycerol → H + Phosphatidylglycerophosphate-ditetradecanoyl-n-C140 + CMP  (cytoplasm)
   Genes: pgsA

20. phosphatidylglycerol phosphate phosphatase n C140 (PGPP140)
   H2O + Phosphatidylglycerophosphate-ditetradecanoyl-n-C140 → Phosphatidylglycerol-ditetradecanoyl-n-C140 + Phosphate  (cytoplasm)
   Genes: pgpA or pgpB

21. Lysophospholipase L2 acyltransferase 2 acyl glycerophosphoethanolamine n C140 (LPLIPAL2ATE140)
   2-Acyl-sn-glycero-3-phosphoethanolamine-n-C140 + Phosphatidylglycerol-ditetradecanoyl-n-C140 → acyl-phosphatidylglycerol-n-C140 + sn-Glycero-3-phosphoethanolamine  (cytoplasm)
   Genes: pldB

22. Lysophospholipase L2 acyltransferase 2 acyl glycerophosphoglycerol n C140 (LPLIPAL2ATG140)
   Phosphatidylglycerol-ditetradecanoyl-n-C140 + 2-Acyl-sn-glycero-3-phosphoglycerol-n-C140 → acyl-phosphatidylglycerol-n-C140 + Glycerophosphoglycerol  (cytoplasm)
   Genes: pldB

23. Glycerophosphodiester phosphodiesterase Glycerophosphoglycerol (GPDDA4), EC 3.1.4.46
   H2O + Glycerophosphoglycerol → Glycerol-3-phosphate + Glycerol + H  (cytoplasm)
   Genes: ugpQ

24. glycerol 3 phosphate acyltransferase C141 (G3PAT141), EC 2.3.1.15
   Glycerol-3-phosphate + cis-tetradec-7-enoyl-acyl-carrier-protein-n-C141 → 1-tetradec-7-enoyl-sn-glycerol-3-phosphate + acyl-carrier-protein  (cytoplasm)
   Genes: plsB

25. 1 tetradec 7 enoyl sn glycerol 3 phosphate O acyltransferase n C141 (AGPAT141), EC 2.3.1.51
   1-tetradec-7-enoyl-sn-glycerol-3-phosphate + cis-tetradec-7-enoyl-acyl-carrier-protein-n-C141 → 1-2-ditetradec-7-enoyl-sn-glycerol-3-phosphate + acyl-carrier-protein  (cytoplasm)
   Genes: plsC

26. CDP diacylglycerol synthetase n C141 (DASYN141), EC 2.7.7.41
   1-2-ditetradec-7-enoyl-sn-glycerol-3-phosphate + CTP + H → CDP-1-2-ditetradec-7-enoylglycerol + Diphosphate  (cytoplasm)
   Genes: cdsA

27. CDP Diacylglycerol pyrophostatase n C141 (CDAPPA141), EC 3.6.1.26
   H2O + CDP-1-2-ditetradec-7-enoylglycerol → 2 H + 1-2-ditetradec-7-enoyl-sn-glycerol-3-phosphate + CMP  (cytoplasm)
   Genes: ushB

28. Phosphatidate phosphatase n C141 (PAPA141)
   H2O + 1-2-ditetradec-7-enoyl-sn-glycerol-3-phosphate → Phosphate + 1-2-Diacyl-sn-glycerol-ditetradec-7-enoyl-n-C141  (cytoplasm)
   Genes: pgpB

29. diacylglycerol kinase n C141 (DAGK141)
   ATP + 1-2-Diacyl-sn-glycerol-ditetradec-7-enoyl-n-C141 → ADP + H + 1-2-ditetradec-7-enoyl-sn-glycerol-3-phosphate  (cytoplasm)
   Genes: dgkA

30. Phosphatidylglycerol synthase n C141 (PGSA141)
   Glycerol-3-phosphate + CDP-1-2-ditetradec-7-enoylglycerol → Phosphatidylglycerophosphate-ditetradec-7-enoyl-n-C141 + H + CMP  (cytoplasm)
   Genes: pgsA

31. phosphatidylglycerol phosphate phosphatase n C141 (PGPP141)
   Phosphatidylglycerophosphate-ditetradec-7-enoyl-n-C141 + H2O → Phosphate + Phosphatidylglycerol-ditetradec-7-enoyl-n-C141  (cytoplasm)
   Genes: pgpA or pgpB

32. Lysophospholipase L2 acyltransferase 2 acyl glycerophosphoethanolamine n C141 (LPLIPAL2ATE141)
   2-Acyl-sn-glycero-3-phosphoethanolamine-n-C141 + Phosphatidylglycerol-ditetradec-7-enoyl-n-C141 → acyl-phosphatidylglycerol-n-C141 + sn-Glycero-3-phosphoethanolamine  (cytoplasm)
   Genes: pldB

33. Lysophospholipase L2 acyltransferase 2 acyl glycerophosphoglycerol n C141 (LPLIPAL2ATG141)
   2-Acyl-sn-glycero-3-phosphoglycerol-n-C141 + Phosphatidylglycerol-ditetradec-7-enoyl-n-C141 → acyl-phosphatidylglycerol-n-C141 + Glycerophosphoglycerol  (cytoplasm)
   Genes: pldB

34. Phosphatidylserine syntase n C141 (PSSA141)
   L-Serine + CDP-1-2-ditetradec-7-enoylglycerol → H + phosphatidylserine-ditetradec-7-enoyl-n-C141 + CMP  (cytoplasm)
   Genes: pssA

35. Phosphatidylserine decarboxylase n C141 (PSD141)
   phosphatidylserine-ditetradec-7-enoyl-n-C141 + H → phosphatidylethanolamine-ditetradec-7-enoyl-n-C141 + CO2  (cytoplasm)
   Genes: psd

36. glycerol 3 phosphate acyltransferase C160 (G3PAT160), EC 2.3.1.15
   Palmitoyl-ACP-n-C160ACP + Glycerol-3-phosphate → 1-hexadecanoyl-sn-glycerol-3-phosphate + acyl-carrier-protein  (cytoplasm)
   Genes: plsB

37. 1 hexadecanoyl sn glycerol 3 phosphate O acyltransferase n C160 (AGPAT160), EC 2.3.1.51
   Palmitoyl-ACP-n-C160ACP + 1-hexadecanoyl-sn-glycerol-3-phosphate → 1-2-dihexadecanoyl-sn-glycerol-3-phosphate + acyl-carrier-protein  (cytoplasm)
   Genes: plsC

38. CDP diacylglycerol synthetase n C160 (DASYN160), EC 2.7.7.41
   1-2-dihexadecanoyl-sn-glycerol-3-phosphate + H + CTP → CDP-1-2-dihexadecanoylglycerol + Diphosphate  (cytoplasm)
   Genes: cdsA

39. CDP Diacylglycerol pyrophostatase n C160 (CDAPPA160), EC 3.6.1.26
   H2O + CDP-1-2-dihexadecanoylglycerol → 1-2-dihexadecanoyl-sn-glycerol-3-phosphate + 2 H + CMP  (cytoplasm)
   Genes: ushB

40. Phosphatidate phosphatase n C160 (PAPA160), EC 3.1.3.4
   1-2-dihexadecanoyl-sn-glycerol-3-phosphate + H2O → Phosphate + 1-2-Diacyl-sn-glycerol-dihexadecanoyl-n-C160  (cytoplasm)
   Genes: pgpB

41. diacylglycerol kinase n C160 (DAGK160), EC 2.7.1.107
   1-2-Diacyl-sn-glycerol-dihexadecanoyl-n-C160 + ATP → 1-2-dihexadecanoyl-sn-glycerol-3-phosphate + H + ADP  (cytoplasm)
   Genes: dgkA

42. Phosphatidylglycerol synthase n C160 (PGSA160), EC 2.7.8.5
   Glycerol-3-phosphate + CDP-1-2-dihexadecanoylglycerol → H + CMP + Phosphatidylglycerophosphate-dihexadecanoyl-n-C160  (cytoplasm)
   Genes: pgsA

43. phosphatidylglycerol phosphate phosphatase n C160 (PGPP160), EC 3.1.3.27
   H2O + Phosphatidylglycerophosphate-dihexadecanoyl-n-C160 → Phosphate + Phosphatidylglycerol-dihexadecanoyl-n-C160  (cytoplasm)
   Genes: pgpA or pgpB

44. Lysophospholipase L2 acyltransferase 2 acyl glycerophosphoethanolamine n C160 (LPLIPAL2ATE160)
   Phosphatidylglycerol-dihexadecanoyl-n-C160 + 2-Acyl-sn-glycero-3-phosphoethanolamine-n-C160 → acyl-phosphatidylglycerol-n-C160 + sn-Glycero-3-phosphoethanolamine  (cytoplasm)
   Genes: pldB

45. Lysophospholipase L2 acyltransferase 2 acyl glycerophosphoglycerol n C160 (LPLIPAL2ATG160)
   Phosphatidylglycerol-dihexadecanoyl-n-C160 + 2-Acyl-sn-glycero-3-phosphoglycerol-n-C160 → acyl-phosphatidylglycerol-n-C160 + Glycerophosphoglycerol  (cytoplasm)
   Genes: pldB

46. Phosphatidylserine syntase n C160 (PSSA160), EC 2.7.8.8
   CDP-1-2-dihexadecanoylglycerol + L-Serine → phosphatidylserine-dihexadecanoyl-n-C160 + CMP + H  (cytoplasm)
   Genes: pssA

47. Phosphatidylserine decarboxylase n C160 (PSD160), EC 4.1.1.65
   phosphatidylserine-dihexadecanoyl-n-C160 + H → phosphatidylethanolamine-dihexadecanoyl-n-C160 + CO2  (cytoplasm)
   Genes: psd

48. glycerol 3 phosphate acyltransferase C161 (G3PAT161), EC 2.3.1.15
   Glycerol-3-phosphate + cis-hexadec-9-enoyl-acyl-carrier-protein-n-C161 → 1-hexadec-9-enoyl-sn-glycerol-3-phosphate + acyl-carrier-protein  (cytoplasm)
   Genes: plsB

49. 1 hexadec 7 enoyl sn glycerol 3 phosphate O acyltransferase n C161 (AGPAT161), EC 2.3.1.51
   1-hexadec-9-enoyl-sn-glycerol-3-phosphate + cis-hexadec-9-enoyl-acyl-carrier-protein-n-C161 → 1-2-dihexadec-9-enoyl-sn-glycerol-3-phosphate + acyl-carrier-protein  (cytoplasm)
   Genes: plsC

50. CDP diacylglycerol synthetase n C161 (DASYN161), EC 2.7.7.41
   H + 1-2-dihexadec-9-enoyl-sn-glycerol-3-phosphate + CTP → CDP-1-2-dihexadec-9-enoylglycerol + Diphosphate  (cytoplasm)
   Genes: cdsA

51. CDP Diacylglycerol pyrophostatase n C161 (CDAPPA161), EC 3.6.1.26
   H2O + CDP-1-2-dihexadec-9-enoylglycerol → 2 H + CMP + 1-2-dihexadec-9-enoyl-sn-glycerol-3-phosphate  (cytoplasm)
   Genes: ushB

52. Phosphatidate phosphatase n C161 (PAPA161)
   H2O + 1-2-dihexadec-9-enoyl-sn-glycerol-3-phosphate → 1-2-Diacyl-sn-glycerol-dihexadec-9-enoyl-n-C161 + Phosphate  (cytoplasm)
   Genes: pgpB

53. diacylglycerol kinase n C161 (DAGK161)
   1-2-Diacyl-sn-glycerol-dihexadec-9-enoyl-n-C161 + ATP → ADP + H + 1-2-dihexadec-9-enoyl-sn-glycerol-3-phosphate  (cytoplasm)
   Genes: dgkA

54. Phosphatidylglycerol synthase n C161 (PGSA161), EC 2.7.8.5
   Glycerol-3-phosphate + CDP-1-2-dihexadec-9-enoylglycerol → Phosphatidylglycerophosphate-dihexadec-9-enoyl-n-C161 + CMP + H  (cytoplasm)
   Genes: pgsA

55. phosphatidylglycerol phosphate phosphatase n C161 (PGPP161), EC 3.1.3.27
   H2O + Phosphatidylglycerophosphate-dihexadec-9-enoyl-n-C161 → Phosphate + Phosphatidylglycerol-dihexadec-9-enoyl-n-C161  (cytoplasm)
   Genes: pgpA or pgpB

56. cyclopropane fatty acid synthase Phosphatidylglycerol n C160 (CFAS160G), EC 2.1.1.79
   2 S-Adenosyl-L-methionine + Phosphatidylglycerol-dihexadec-9-enoyl-n-C161 → 2 S-Adenosyl-L-homocysteine + cyclopropane-phosphatidylglycerol-dihexadec-9-10-cyclo-anoyl-n-C160-cyclo + 2 H  (cytoplasm)
   Genes: cfa

57. Lysophospholipase L2 acyltransferase 2 acyl glycerophosphoethanolamine n C161 (LPLIPAL2ATE161)
   Phosphatidylglycerol-dihexadec-9-enoyl-n-C161 + 2-Acyl-sn-glycero-3-phosphoethanolamine-n-C161 → acyl-phosphatidylglycerol-n-C161 + sn-Glycero-3-phosphoethanolamine  (cytoplasm)
   Genes: pldB

58. Lysophospholipase L2 acyltransferase 2 acyl glycerophosphoglycerol n C161 (LPLIPAL2ATG161)
   Phosphatidylglycerol-dihexadec-9-enoyl-n-C161 + 2-Acyl-sn-glycero-3-phosphoglycerol-n-C161 → acyl-phosphatidylglycerol-n-C161 + Glycerophosphoglycerol  (cytoplasm)
   Genes: pldB

59. Phosphatidylserine syntase n C161 (PSSA161), EC 2.7.8.8
   L-Serine + CDP-1-2-dihexadec-9-enoylglycerol → phosphatidylserine-dihexadec-9-enoyl-n-C161 + CMP + H  (cytoplasm)
   Genes: pssA

60. Phosphatidylserine decarboxylase n C161 (PSD161), EC 4.1.1.65
   phosphatidylserine-dihexadec-9-enoyl-n-C161 + H → CO2 + phosphatidylethanolamine-dihexadec-9enoyl-n-C161  (cytoplasm)
   Genes: psd

61. cyclopropane fatty acid synthase Phosphatidylethanolamine n C160 (CFAS160E), EC 2.1.1.79
   2 S-Adenosyl-L-methionine + phosphatidylethanolamine-dihexadec-9enoyl-n-C161 → 2 S-Adenosyl-L-homocysteine + 2 H + cyclopropane-phosphatidylethanolamine-dihexadec-9-10-cyclo-anoyl-n-C160-cyclo  (cytoplasm)
   Genes: cfa

62. glycerol 3 phosphate acyltransferase C180 (G3PAT180), EC 2.3.1.15
   Octadecanoyl-ACP-n-C180ACP + Glycerol-3-phosphate → acyl-carrier-protein + 1-octadecanoyl-sn-glycerol-3-phosphate  (cytoplasm)
   Genes: plsB

63. 1 octadecanoyl sn glycerol 3 phosphate O acyltransferase n C180 (AGPAT180), EC 2.3.1.51
   Octadecanoyl-ACP-n-C180ACP + 1-octadecanoyl-sn-glycerol-3-phosphate → 1-2-dioctadecanoyl-sn-glycerol-3-phosphate + acyl-carrier-protein  (cytoplasm)
   Genes: plsC

64. CDP diacylglycerol synthetase n C180 (DASYN180), EC 2.7.7.41
   1-2-dioctadecanoyl-sn-glycerol-3-phosphate + H + CTP → CDP-1-2-dioctadecanoylglycerol + Diphosphate  (cytoplasm)
   Genes: cdsA

65. CDP Diacylglycerol pyrophostatase n C180 (CDAPPA180), EC 3.6.1.26
   CDP-1-2-dioctadecanoylglycerol + H2O → 1-2-dioctadecanoyl-sn-glycerol-3-phosphate + 2 H + CMP  (cytoplasm)
   Genes: ushB

66. Phosphatidate phosphatase n C180 (PAPA180)
   H2O + 1-2-dioctadecanoyl-sn-glycerol-3-phosphate → Phosphate + 1-2-Diacyl-sn-glycerol-dioctadecanoyl-n-C180  (cytoplasm)
   Genes: pgpB

67. diacylglycerol kinase n C180 (DAGK180)
   ATP + 1-2-Diacyl-sn-glycerol-dioctadecanoyl-n-C180 → ADP + H + 1-2-dioctadecanoyl-sn-glycerol-3-phosphate  (cytoplasm)
   Genes: dgkA

68. Phosphatidylglycerol synthase n C180 (PGSA180), EC 2.7.8.5
   Glycerol-3-phosphate + CDP-1-2-dioctadecanoylglycerol → Phosphatidylglycerophosphate-dioctadecanoyl-n-C180 + CMP + H  (cytoplasm)
   Genes: pgsA

69. phosphatidylglycerol phosphate phosphatase n C180 (PGPP180), EC 3.1.3.27
   Phosphatidylglycerophosphate-dioctadecanoyl-n-C180 + H2O → Phosphate + Phosphatidylglycerol-dioctadecanoyl-n-C180  (cytoplasm)
   Genes: pgpA or pgpB

70. Lysophospholipase L2 acyltransferase 2 acyl glycerophosphoethanolamine n C180 (LPLIPAL2ATE180)
   2-Acyl-sn-glycero-3-phosphoethanolamine-n-C180 + Phosphatidylglycerol-dioctadecanoyl-n-C180 → sn-Glycero-3-phosphoethanolamine + acyl-phosphatidylglycerol-n-C180  (cytoplasm)
   Genes: pldB

71. Lysophospholipase L2 acyltransferase 2 acyl glycerophosphoglycerol n C180 (LPLIPAL2ATG180)
   2-Acyl-sn-glycero-3-phosphoglycerol-n-C180 + Phosphatidylglycerol-dioctadecanoyl-n-C180 → Glycerophosphoglycerol + acyl-phosphatidylglycerol-n-C180  (cytoplasm)
   Genes: pldB

72. Phosphatidylserine syntase n C180 (PSSA180), EC 2.7.8.8
   L-Serine + CDP-1-2-dioctadecanoylglycerol → H + CMP + phosphatidylserine-dioctadecanoyl-n-C180  (cytoplasm)
   Genes: pssA

73. Phosphatidylserine decarboxylase n C180 (PSD180), EC 4.1.1.65
   phosphatidylserine-dioctadecanoyl-n-C180 + H → phosphatidylethanolamine-dioctadecanoyl-n-C180 + CO2  (cytoplasm)
   Genes: psd

74. glycerol 3 phosphate acyltransferase C181 (G3PAT181), EC 2.3.1.15
   Glycerol-3-phosphate + cis-octadec-11-enoyl-acyl-carrier-protein-n-C181 → 1-octadec-11-enoyl-sn-glycerol-3-phosphate + acyl-carrier-protein  (cytoplasm)
   Genes: plsB

75. 1 octadec 7 enoyl sn glycerol 3 phosphate O acyltransferase n C181 (AGPAT181), EC 2.3.1.51
   cis-octadec-11-enoyl-acyl-carrier-protein-n-C181 + 1-octadec-11-enoyl-sn-glycerol-3-phosphate → acyl-carrier-protein + 1-2-dioctadec-11-enoyl-sn-glycerol-3-phosphate  (cytoplasm)
   Genes: plsC

76. CDP diacylglycerol synthetase n C181 (DASYN181), EC 2.7.7.41
   H + CTP + 1-2-dioctadec-11-enoyl-sn-glycerol-3-phosphate → CDP-1-2-dioctadec-11-enoylglycerol + Diphosphate  (cytoplasm)
   Genes: cdsA

77. CDP Diacylglycerol pyrophostatase n C181 (CDAPPA181), EC 3.6.1.26
   H2O + CDP-1-2-dioctadec-11-enoylglycerol → 2 H + CMP + 1-2-dioctadec-11-enoyl-sn-glycerol-3-phosphate  (cytoplasm)
   Genes: ushB

78. Phosphatidate phosphatase n C181 (PAPA181)
   H2O + 1-2-dioctadec-11-enoyl-sn-glycerol-3-phosphate → Phosphate + 1-2-Diacyl-sn-glycerol-dioctadec-11-enoyl-n-C181  (cytoplasm)
   Genes: pgpB

79. diacylglycerol kinase n C181 (DAGK181)
   1-2-Diacyl-sn-glycerol-dioctadec-11-enoyl-n-C181 + ATP → H + ADP + 1-2-dioctadec-11-enoyl-sn-glycerol-3-phosphate  (cytoplasm)
   Genes: dgkA

80. Phosphatidylglycerol synthase n C181 (PGSA181), EC 2.7.8.5
   Glycerol-3-phosphate + CDP-1-2-dioctadec-11-enoylglycerol → Phosphatidylglycerophosphate-dioctadec-11-enoyl-n-C181 + H + CMP  (cytoplasm)
   Genes: pgsA

81. phosphatidylglycerol phosphate phosphatase n C181 (PGPP181), EC 3.1.3.27
   Phosphatidylglycerophosphate-dioctadec-11-enoyl-n-C181 + H2O → Phosphate + Phosphatidylglycerol-dioctadec-11-enoyl-n-C181  (cytoplasm)
   Genes: pgpB or pgpA

82. cyclopropane fatty acid synthase Phosphatidylglycerol n C180 (CFAS180G), EC 2.1.1.79
   Phosphatidylglycerol-dioctadec-11-enoyl-n-C181 + 2 S-Adenosyl-L-methionine → 2 H + cyclopropane-phosphatidylglycerol-dioctadec-11-12-cyclo-anoyl-n-C180-cyclo + 2 S-Adenosyl-L-homocysteine  (cytoplasm)
   Genes: cfa

83. Lysophospholipase L2 acyltransferase 2 acyl glycerophosphoethanolamine n C181 (LPLIPAL2ATE181)
   Phosphatidylglycerol-dioctadec-11-enoyl-n-C181 + 2-Acyl-sn-glycero-3-phosphoethanolamine-n-C181 → acyl-phosphatidylglycerol-n-C181 + sn-Glycero-3-phosphoethanolamine  (cytoplasm)
   Genes: pldB

84. Lysophospholipase L2 acyltransferase 2 acyl glycerophosphoglycerol n C181 (LPLIPAL2ATG181)
   Phosphatidylglycerol-dioctadec-11-enoyl-n-C181 + 2-Acyl-sn-glycero-3-phosphoglycerol-n-C181 → acyl-phosphatidylglycerol-n-C181 + Glycerophosphoglycerol  (cytoplasm)
   Genes: pldB

85. Phosphatidylserine syntase n C181 (PSSA181), EC 2.7.8.8
   CDP-1-2-dioctadec-11-enoylglycerol + L-Serine → phosphatidylserine-dioctadec-11-enoyl-n-C181 + H + CMP  (cytoplasm)
   Genes: pssA

86. Phosphatidylserine decarboxylase n C181 (PSD181), EC 4.1.1.65
   phosphatidylserine-dioctadec-11-enoyl-n-C181 + H → phosphatidylethanolamine-dioctadec-11-enoyl-n-C181 + CO2  (cytoplasm)
   Genes: psd

87. cyclopropane fatty acid synthase Phosphatidylethanolamine n C180 (CFAS180E), EC 2.1.1.79
   2 S-Adenosyl-L-methionine + phosphatidylethanolamine-dioctadec-11-enoyl-n-C181 → 2 S-Adenosyl-L-homocysteine + cyclopropane-phosphatidylethanolamine-dioctadec-11-12-cyclo-anoyl-n-C180-cyclo + 2 H  (cytoplasm)
   Genes: cfa

88. Phosphatidylserine syntase n C140 (PSSA140)
   L-Serine + CDP-1-2-ditetradecanoylglycerol → H + phosphatidylserine-ditetradecanoyl-n-C140 + CMP  (cytoplasm)
   Genes: pssA

89. Phosphatidylserine decarboxylase n C140 (PSD140)
   H + phosphatidylserine-ditetradecanoyl-n-C140 → phosphatidylethanolamine-ditetradecanoyl-n-C140 + CO2  (cytoplasm)
   Genes: psd

90. Lysophospholipase L2 acyltransferase 2 acyl glycerophosphoglycerol n C120 (LPLIPAL2ATG120)
   2-Acyl-sn-glycero-3-phosphoglycerol-n-C120 + Phosphatidylglycerol-didodecanoyl-n-C120 → Glycerophosphoglycerol + acyl-phosphatidylglycerol-n-C120  (cytoplasm)
   Genes: pldB

91. Phosphatidylserine syntase n C120 (PSSA120), EC 2.7.8.8
   L-Serine + CDP-1-2-didodecanoylglycerol → H + CMP + phosphatidylserine-didodecanoyl-n-C120  (cytoplasm)
   Genes: pssA

92. Phosphatidylserine decarboxylase n C120 (PSD120), EC 4.1.1.65
   phosphatidylserine-didodecanoyl-n-C120 + H → phosphatidylethanolamine-didodecanoyl-n-C120 + CO2  (cytoplasm)
   Genes: psd

93. Glycerophosphodiester phosphodiesterase Glycerophosphocholine (GPDDA1pp), EC 3.1.4.2, 3.1.4.46
   H2O + sn-Glycero-3-phosphocholine → Choline + H + Glycerol-3-phosphate  (periplasm)
   Genes: glpQ

94. Glycerophosphodiester phosphodiesterase Glycerophosphoserine (GPDDA3), EC 3.1.4.46
   H2O + Glycerophosphoserine → Glycerol-3-phosphate + H + L-Serine  (cytoplasm)
   Genes: ugpQ

95. Glycerophosphodiester phosphodiesterase Glycerophosphoserine (GPDDA3pp), EC 3.1.4.46
   H2O + Glycerophosphoserine → L-Serine + Glycerol-3-phosphate + H  (periplasm)
   Genes: glpQ

96. Glycerophosphodiester phosphodiesterase Glycerophosphoinositol (GPDDA5), EC 3.1.4.44
   H2O + sn-Glycero-3-phospho-1-inositol → Glycerol-3-phosphate + myo-Inositol + H  (cytoplasm)
   Genes: ugpQ

97. Glycerophosphodiester phosphodiesterase Glycerophosphoinositol (GPDDA5pp), EC 3.1.4.44
   sn-Glycero-3-phospho-1-inositol + H2O → Glycerol-3-phosphate + H + myo-Inositol  (periplasm)
   Genes: glpQ

98. Lysophospholipase L2 2 acylglycerophosphotidate n C120 (LPLIPAL2A120), EC 3.1.1.5
   H2O + 2-dodecanoyl-sn-glycerol-3-phosphate → Dodecanoate-n-C120 + Glycerol-3-phosphate + 2 H  (cytoplasm)
   Genes: pldB

99. 2 acyl glycerophospho ethanolamine acyltransferase n C120 (2AGPEAT120)
   ATP + 2-Acyl-sn-glycero-3-phosphoethanolamine-n-C120 + Dodecanoate-n-C120 → Diphosphate + phosphatidylethanolamine-didodecanoyl-n-C120 + AMP  (cytoplasm)
   Genes: aas

100. 2 acyl glycerophospho glycerol acyltransferase n C120 (2AGPGAT120)
   Dodecanoate-n-C120 + ATP + 2-Acyl-sn-glycero-3-phosphoglycerol-n-C120 → Diphosphate + Phosphatidylglycerol-didodecanoyl-n-C120 + AMP  (cytoplasm)
   Genes: aas

101. Lysophospholipase L2 2 acylglycerophosphotidate n C140 (LPLIPAL2A140), EC 3.1.1.5
   2-tetradecanoyl-sn-glycerol-3-phosphate + H2O → Glycerol-3-phosphate + tetradecanoate-n-C140 + 2 H  (cytoplasm)
   Genes: pldB

102. 2 acyl glycerophospho ethanolamine acyltransferase n C140 (2AGPEAT140)
   2-Acyl-sn-glycero-3-phosphoethanolamine-n-C140 + tetradecanoate-n-C140 + ATP → Diphosphate + phosphatidylethanolamine-ditetradecanoyl-n-C140 + AMP  (cytoplasm)
   Genes: aas

103. 2 acyl glycerophospho glycerol acyltransferase n C140 (2AGPGAT140)
   2-Acyl-sn-glycero-3-phosphoglycerol-n-C140 + tetradecanoate-n-C140 + ATP → Phosphatidylglycerol-ditetradecanoyl-n-C140 + Diphosphate + AMP  (cytoplasm)
   Genes: aas

104. Lysophospholipase L2 2 acylglycerophosphotidate n C141 (LPLIPAL2A141), EC 3.1.1.5
   H2O + 2-tetradec-7-enoyl-sn-glycerol-3-phosphate → Glycerol-3-phosphate + 2 H + tetradecenoate-n-C141  (cytoplasm)
   Genes: pldB

105. 2 acyl glycerophospho ethanolamine acyltransferase n C141 (2AGPEAT141)
   tetradecenoate-n-C141 + ATP + 2-Acyl-sn-glycero-3-phosphoethanolamine-n-C141 → Diphosphate + phosphatidylethanolamine-ditetradec-7-enoyl-n-C141 + AMP  (cytoplasm)
   Genes: aas

106. 2 acyl glycerophospho glycerol acyltransferase n C141 (2AGPGAT141)
   tetradecenoate-n-C141 + ATP + 2-Acyl-sn-glycero-3-phosphoglycerol-n-C141 → Diphosphate + Phosphatidylglycerol-ditetradec-7-enoyl-n-C141 + AMP  (cytoplasm)
   Genes: aas

107. Lysophospholipase L2 2 acylglycerophosphotidate n C160 (LPLIPAL2A160), EC 3.1.1.5
   H2O + 2-hexadecanoyl-sn-glycerol-3-phosphate → Glycerol-3-phosphate + Hexadecanoate-n-C160 + 2 H  (cytoplasm)
   Genes: pldB

108. 2 acyl glycerophospho ethanolamine acyltransferase n C160 (2AGPEAT160), EC 2.3.1.40
   2-Acyl-sn-glycero-3-phosphoethanolamine-n-C160 + Hexadecanoate-n-C160 + ATP → phosphatidylethanolamine-dihexadecanoyl-n-C160 + Diphosphate + AMP  (cytoplasm)
   Genes: aas

109. 2 acyl glycerophospho glycerol acyltransferase n C160 (2AGPGAT160)
   Hexadecanoate-n-C160 + ATP + 2-Acyl-sn-glycero-3-phosphoglycerol-n-C160 → Diphosphate + Phosphatidylglycerol-dihexadecanoyl-n-C160 + AMP  (cytoplasm)
   Genes: aas

110. Lysophospholipase L2 2 acylglycerophosphotidate n C161 (LPLIPAL2A161)
   H2O + 2-hexadec-9-enoyl-sn-glycerol-3-phosphate → Glycerol-3-phosphate + Hexadecenoate-n-C161 + 2 H  (cytoplasm)
   Genes: pldB

111. 2 acyl glycerophospho ethanolamine acyltransferase n C161 (2AGPEAT161)
   2-Acyl-sn-glycero-3-phosphoethanolamine-n-C161 + ATP + Hexadecenoate-n-C161 → Diphosphate + phosphatidylethanolamine-dihexadec-9enoyl-n-C161 + AMP  (cytoplasm)
   Genes: aas

112. 2 acyl glycerophospho glycerol acyltransferase n C161 (2AGPGAT161)
   ATP + Hexadecenoate-n-C161 + 2-Acyl-sn-glycero-3-phosphoglycerol-n-C161 → Diphosphate + Phosphatidylglycerol-dihexadec-9-enoyl-n-C161 + AMP  (cytoplasm)
   Genes: aas

113. Lysophospholipase L2 2 acylglycerophosphotidate n C180 (LPLIPAL2A180), EC 3.1.1.5
   2-octadecanoyl-sn-glycerol-3-phosphate + H2O → octadecanoate-n-C180 + Glycerol-3-phosphate + 2 H  (cytoplasm)
   Genes: pldB

114. 2 acyl glycerophospho ethanolamine acyltransferase n C180 (2AGPEAT180), EC 2.3.1.40
   ATP + octadecanoate-n-C180 + 2-Acyl-sn-glycero-3-phosphoethanolamine-n-C180 → Diphosphate + phosphatidylethanolamine-dioctadecanoyl-n-C180 + AMP  (cytoplasm)
   Genes: aas